platensimycin biosynthesis in an organism or community that the file does not name
Subsystem of SRR22360828_bin.6 (ParkinsonLab/Chicken_microbiome), a genome-scale metabolic model of an organism or community that the file does not name. It holds 20 reactions and 3 genes.

reaction | equation | compartment | EC | gene rule | PMID
rxn00598_c0: Succinyl-CoA:acetyl-CoA C-acyltransferase | CoA + 3-Oxoadipyl-CoA → Acetyl-CoA + Succinyl-CoA | cytosol | 2.3.1.9, 2.3.1.16 | k141_37935_1265_81 | -
rxn00676_c0: acetyl-CoA:propanoyl-CoA 2-C-acetyltransferase | Acetyl-CoA + Propionyl-CoA ⇌ CoA + 2-Methylacetoacetyl-CoA | cytosol | 2.3.1.9, 2.3.1.16 | k141_37935_1265_78 | -
rxn00874_c0: butanoyl-CoA:acetyl-CoA C-butanoyltransferase | Acetyl-CoA + Butyryl-CoA ⇌ CoA + 3-Oxohexanoyl-CoA | cytosol | 2.3.1.9, 2.3.1.16 | k141_37935_1265_78 | -
rxn02680_c0: Octanoyl-CoA:acetyl-CoA C-acyltransferase | Acetyl-CoA + Octanoyl-CoA ⇌ CoA + 3-Oxodecanoyl-CoA | cytosol | 2.3.1.9, 2.3.1.16 | k141_37935_1265_78 | -
rxn02804_c0: myristoyl-CoA:acetylCoA C-myristoyltransferase | Acetyl-CoA + Myristoyl-CoA ⇌ CoA + 3-Oxopalmitoyl-CoA | cytosol | 2.3.1.9, 2.3.1.16 | k141_37935_1265_78 | -
rxn03243_c0: Decanoyl-CoA:acetyl-CoA C-acyltransferase | Acetyl-CoA + Decanoyl-CoA ⇌ CoA + 3-Oxododecanoyl-CoA | cytosol | 2.3.1.9, 2.3.1.16 | k141_37935_1265_78 | -
rxn03248_c0: Hexanoyl-CoA:acetyl-CoA C-acyltransferase | Acetyl-CoA + Hexanoyl-CoA ⇌ CoA + 3-Oxooctanoyl-CoA | cytosol | 2.3.1.9, 2.3.1.16 | k141_37935_1265_78 | -
rxn03796_c0: rxn03796 | CoA + Benzoyl acetyl-CoA ⇌ H+ + Acetyl-CoA + Benzoyl-CoA | cytosol | 2.3.1.9, 2.3.1.16 | k141_37935_1265_78 | -
rxn05831_c0: Acyl-CoA:acetyl-CoA C-acyltransferase | Acetyl-CoA + Acyl-CoA ⇌ CoA + 3-Oxoacyl-CoA | cytosol | 2.3.1.9, 2.3.1.16 | k141_37935_1265_78 | -
rxn06510_c0: Lauroyl-CoA:acetyl-CoA C-acyltransferase | Acetyl-CoA + Lauroyl-CoA ⇌ CoA + 3-Oxotetradecanoyl-CoA | cytosol | 2.3.1.9, 2.3.1.16 | k141_37935_1265_78 | -
rxn07681_c0: rxn07681 | Acetyl-CoA + OPC6-CoA ⇌ CoA + 3-Oxo-OPC8-CoA | cytosol | 2.3.1.9, 2.3.1.16 | k141_37935_1265_78 | -
rxn07685_c0: rxn07685 | Acetyl-CoA + OPC4-CoA ⇌ CoA + 3-Oxo-OPC6-CoA | cytosol | 2.3.1.9, 2.3.1.16 | k141_37935_1265_78 | -
rxn07689_c0: rxn07689 | Acetyl-CoA + (+)-7-Isojasmonic acid CoA ⇌ CoA + 3-Oxo-OPC4-CoA | cytosol | 2.3.1.9, 2.3.1.16 | k141_37935_1265_78 | -
rxn07727_c0: rxn07727 | Acetyl-CoA + (4Z,7Z,10Z,13Z,16Z,19Z)-Docosahexaenoyl-CoA ⇌ CoA + (6Z,9Z,12Z,15Z,18Z,21Z)-3-Oxotetracosahexa-6,9,12,15,18,21-enoyl-CoA | cytosol | 2.3.1.9, 2.3.1.16 | k141_37935_1265_78 | -
rxn07743_c0: rxn07743 | Acetyl-CoA + (4Z,7Z,10Z,13Z,16Z)-Docosapentaenoyl-CoA ⇌ CoA + (6Z,9Z,12Z,15Z,18Z)-3-Oxotetracosapenta-6,9,12,15,18-enoyl-CoA | cytosol | 2.3.1.9, 2.3.1.16 | k141_37935_1265_78 | -
rxn07880_c0: 7-methyl-3-oxo-6-octenoyl-CoA:acetyl-CoA C-acyltransferase | CoA + 7-Methyl-3-oxo-6-octenoyl-CoA ⇌ Acetyl-CoA + 5-Methylhex-4-enoyl-CoA | cytosol | 2.3.1.9, 2.3.1.16 | k141_37935_1265_78 | -
rxn07884_c0: 3-methylcrotonyl-CoA:acetyl-CoA C-acyltransferase | CoA + 5-Methyl-3-oxo-4-hexenoyl-CoA ⇌ H+ + Acetyl-CoA + Dimethylacryloyl-CoA | cytosol | 2.3.1.9, 2.3.1.16 | k141_37935_1265_78 | -
rxn03288_c0: acetyl-CoA C-acyltransferase, putative / 3-ketoacyl-CoA thiolase, putative | CoA + 3alpha,7alpha-Dihydroxy-5beta-24-oxocholestanoyl-CoA → Propionyl-CoA + Chenodeoxyglycocholoyl-CoA | cytosol | 2.3.1.9, 2.3.1.16 | k141_37935_1265_78 | -
rxn04750_c0: (S)-3-hydroxyacyl-CoA:NAD+ oxidoreductase | H+ + NADH + 3-Oxoadipyl-CoA → NAD + (3S)-3-Hydroxyadipyl-CoA | cytosol | 1.1.1.157 | k141_72693_671_3 | -
rxn08767_c0: 3-ketoacyl-CoA thiolase | CoA + 3-Oxostearoyl-CoA → H+ + Acetyl-CoA + Palmitoyl-CoA | cytosol | 2.3.1.9, 2.3.1.16 | k141_37935_1265_78 | -

Genes: k141_37935_1265_81, k141_37935_1265_78, k141_72693_671_3